One subsystem of Serinicoccus-marinus (paromita98/RECONSTRUCTION-OF-GENOME-SCALE-METABOLIC-MODEL), a genome-scale metabolic model of Serinicoccus marinus: 4 reactions.

1. ATP:thiamine diphosphotransferase, EC 2.7.6.2
   ATP + Thiamin => H+ + TPP + AMP  (cytosol)

2. ATP:thiamine-diphosphate phosphotransferase, EC 2.7.6.2
   TPP + ATP => ADP + Thiamin triphosphate  (cytosol)

3. 2-methyl-4-amino-5-hydroxymethylpyrimidine-diphosphate:4-methyl-5-(2-phosphoethyl)-thiazole 2-methyl-4-aminopyridine-5-methenyltransferase, EC 2.5.1.3
   4-Methyl-5--2-phosphoethyl-thiazole + 4-Amino-2-methyl-5-diphosphomethylpyrimidine => PPi + Thiamine phosphate  (cytosol)

4. thiamine-phosphate diphosphorylase, EC 2.5.1.3
   H+ + 4-Amino-2-methyl-5-diphosphomethylpyrimidine + 2-(2-Carboxy-4-methylthiazol-5-yl)ethyl phosphate => PPi + CO2 + Thiamine phosphate  (cytosol)

Subsystem: thiamine diphosphate biosynthesis IV (eukaryotes)